Phosphatidylcholine Biosynthesis PC(18:2(9Z,12Z)/22:5(7Z,10Z,13Z,16Z,19Z)) (SMP0080651, PW081667)

Organism: Bos taurus
Category: Metabolite Pathway / Metabolic
Propagated by homology from SMP0014472

Description
Phosphatidylcholines (PC) are a class of phospholipids that incorporate a phosphocholine headgroup into a diacylglycerol backbone. They are the most abundant phospholipid in eukaryotic cell membranes and has both structural and signalling roles. In eukaryotes, there exist two phosphatidylcholine biosynthesis pathways: the Kennedy pathway and the methylation pathway. The Kennedy pathway begins with the direct phosphorylation of free choline into phosphocholine followed by conversion into CDP-choline and subsequently phosphatidylcholine. It is the major synthesis route in animals. The methylation pathway involves the 3 successive methylations of phosphatidylethanolamine to form phosphatidylcholine. The first reaction of the Kennedy pathway involves the cytosol-localized enzyme choline/ethanolamine kinase catalyzing the conversion of choline into phosphocholine. Second, choline-phosphate cytidylyltransferase, localized to the endoplasmic reticulum membrane, catalyzes the conversion of phosphocholine to CDP-choline. Last, choline/ethanolaminephosphotransferase catalyzes phosphatidylcholine biosynthesis from CDP-choline. It requires either magnesium or manganese ions as cofactors. A parallel Kennedy pathway forms phosphatidylethanolamine from ethanolamine - the only difference being a different enzyme, ethanolamine-phosphate cytidylyltransferase, catalyzing the second step. Phosphatidylethanolamine is also synthesized from phosphatidylserine in the mitochondrial membrane by phosphatidylserine decarboxylase. Phosphatidylethanolamine funnels into the methylation pathway in which phosphatidylethanolamine N-methyltransferase (PEMT) then catalyzes three sequential N-methylation steps to convert phosphatidylethanolamine to phosphatidylcholine. PEMT uses S-adenosyl-L-methionine as a methyl donor.

Reactions and transport
1. PS(18:2(9Z,12Z)/22:5(7Z,10Z,13Z,16Z,19Z)) => PE(18:2(9Z,12Z)/22:5(7Z,10Z,13Z,16Z,19Z)) + Carbon dioxide; catalyst: Phosphatidylserine decarboxylase proenzyme, mitochondrial (PISD)
2. Transport: PE(18:2(9Z,12Z)/22:5(7Z,10Z,13Z,16Z,19Z)) [Mitochondrial Inner Membrane] => PE(18:2(9Z,12Z)/22:5(7Z,10Z,13Z,16Z,19Z)) [Mitochondrial membrane]
3. Transport: PE(18:2(9Z,12Z)/22:5(7Z,10Z,13Z,16Z,19Z)) [Endoplasmic Reticulum Membrane] => PE(18:2(9Z,12Z)/22:5(7Z,10Z,13Z,16Z,19Z)) [Mitochondrial membrane]
4. PE(18:2(9Z,12Z)/22:5(7Z,10Z,13Z,16Z,19Z)) + S-Adenosylmethionine => S-Adenosylhomocysteine + PE-NMe(18:2(9Z,12Z)/22:5(7Z,10Z,13Z,16Z,19Z)); catalyst: Phosphatidylethanolamine N-methyltransferase (PEMT)
5. PE-NMe(18:2(9Z,12Z)/22:5(7Z,10Z,13Z,16Z,19Z)) + S-Adenosylmethionine => S-Adenosylhomocysteine + PE-NMe2(18:2(9Z,12Z)/22:5(7Z,10Z,13Z,16Z,19Z)); catalyst: Phosphatidylethanolamine N-methyltransferase (PEMT); EC 2.1.1.71
6. PE-NMe2(18:2(9Z,12Z)/22:5(7Z,10Z,13Z,16Z,19Z)) + S-Adenosylmethionine => S-Adenosylhomocysteine + PC(18:2(9Z,12Z)/22:5(7Z,10Z,13Z,16Z,19Z)); catalyst: Phosphatidylethanolamine N-methyltransferase (PEMT); EC 2.1.1.71
7. Transport: PC(18:2(9Z,12Z)/22:5(7Z,10Z,13Z,16Z,19Z)) [Endoplasmic Reticulum Membrane] => PC(18:2(9Z,12Z)/22:5(7Z,10Z,13Z,16Z,19Z)) [Mitochondrial membrane]
8. Ethanolamine + Adenosine triphosphate => Adenosine diphosphate + Hydrogen Ion + O-Phosphoethanolamine; catalyst: Choline kinase alpha (CHKA); EC 2.7.1.82
9. Cytidine triphosphate + O-Phosphoethanolamine => CDP-Ethanolamine + Pyrophosphate; catalyst: Ethanolamine-phosphate cytidylyltransferase (PCYT2); EC 2.7.7.14
10. CDP-Ethanolamine + DG(18:2(9Z,12Z)/22:5(7Z,10Z,13Z,16Z,19Z)/0:0) => Cytidine monophosphate + PE(18:2(9Z,12Z)/22:5(7Z,10Z,13Z,16Z,19Z)); catalyst: Ethanolaminephosphotransferase 1 (SELENOI)
11. Choline + Adenosine triphosphate => Adenosine diphosphate + Phosphorylcholine; catalyst: Choline kinase alpha (CHKA)
12. Cytidine triphosphate + Phosphorylcholine => CDP-Choline + Pyrophosphate; catalyst: Ethanolamine-phosphate cytidylyltransferase (PCYT2); EC 2.7.7.15
13. CDP-Choline + DG(18:2(9Z,12Z)/22:5(7Z,10Z,13Z,16Z,19Z)/0:0) => Cytidine monophosphate + PC(18:2(9Z,12Z)/22:5(7Z,10Z,13Z,16Z,19Z)) + Hydrogen Ion; catalyst: Ethanolaminephosphotransferase 1 (SELENOI)

Proteins
Phosphatidylethanolamine N-methyltransferase (PEMT, Q7YRH6); Phosphatidylserine decarboxylase proenzyme, mitochondrial (PISD, Q58DH2); Ethanolamine-phosphate cytidylyltransferase (PCYT2, Q5EA75); Choline kinase alpha (CHKA, F1MI39); Ethanolaminephosphotransferase 1 (SELENOI, Q17QM4)

Metabolites
Adenosine diphosphate; Adenosine triphosphate; CDP-Choline; CDP-Ethanolamine; Carbon dioxide; Choline; Cytidine monophosphate; Cytidine triphosphate; DG(18:2(9Z,12Z)/22:5(7Z,10Z,13Z,16Z,19Z)/0:0); Ethanolamine; Hydrogen Ion; O-Phosphoethanolamine; PC(18:2(9Z,12Z)/22:5(7Z,10Z,13Z,16Z,19Z)); PE(18:2(9Z,12Z)/22:5(7Z,10Z,13Z,16Z,19Z)); PE-NMe(18:2(9Z,12Z)/22:5(7Z,10Z,13Z,16Z,19Z)); PE-NMe2(18:2(9Z,12Z)/22:5(7Z,10Z,13Z,16Z,19Z)); PS(18:2(9Z,12Z)/22:5(7Z,10Z,13Z,16Z,19Z)); Phosphorylcholine; Pyrophosphate; S-Adenosylhomocysteine; S-Adenosylmethionine

References
PMID 16305752, PMID 19393038, PMID 6859873